One subsystem of Lactobacillus plantarum strain P73 (Tjmoutinho/Lactobacillus), a genome-scale metabolic model of Lactiplantibacillus plantarum: 14 reactions and 20 genes.
The model file names no subsystems; reactions are grouped by the subsystem or pathway that their identifiers have in BiGG, VMH, KEGG or MetaCyc, so a group may be only a fragment of its pathway.

reaction | equation | compartment | EC | gene rule | PMID
Succinate-semialdehyde:NADP+ oxidoreductase | H2O + NADP + 4-Oxobutanoate → NADPH + Succinate + 2 H+ | cytosol | 1.2.1.16, 1.2.1.79 | 1590_._334_._peg_._2441 | -
N-Acetyl-L-aspartate amidohydrolase | H2O + N-Acetyl-L-aspartate ⇌ Acetate + L-Aspartate | cytosol | 3.5.1.15 | 1590_._334_._peg_._2001 | -
L-aspartate:L-glutamine amido-ligase (AMP-forming) | H2O + ATP + L-Aspartate + L-Glutamine → PPi + AMP + L-Glutamate + 2 H+ + L-Asparagine | cytosol | 6.3.5.4 | 1590_._334_._peg_._2436 or 1590_._334_._peg_._2509 | -
L-Glutamate:ammonia ligase (ADP-forming) | ATP + NH3 + L-Glutamate → ADP + Phosphate + L-Glutamine + H+ | cytosol | 6.3.1.2 | 1590_._334_._peg_._590 | -
L-Glutamate:NADP+ oxidoreductase (deaminating) | H2O + NADP + L-Glutamate ⇌ NADPH + NH3 + 2-Oxoglutarate + H+ | cytosol | 1.4.1.3, 1.4.1.4 | 1590_._334_._peg_._1209 | -
L-Aspartate:2-oxoglutarate aminotransferase | 2-Oxoglutarate + L-Aspartate ⇌ L-Glutamate + Oxaloacetate | cytosol | 2.6.1.1 | 1590_._334_._peg_._1487 or 1590_._334_._peg_._2054 or 1590_._334_._peg_._2055 or 1590_._334_._peg_._2771 or 1590_._334_._peg_._2773 or 1590_._334_._peg_._3208 or 1590_._334_._peg_._730 | -
L-glutamate 1-carboxy-lyase (4-aminobutanoate-forming) | L-Glutamate + H+ → CO2 + GABA | cytosol | 4.1.1.15 | 1590_._334_._peg_._76 | -
L-Asparagine amidohydrolase | H2O + L-Asparagine → NH3 + L-Aspartate | cytosol | 3.5.1.1, 3.5.1.38 | 1590_._334_._peg_._3077 | -
L-Aspartate:ammonia ligase (AMP-forming) | ATP + NH3 + L-Aspartate → PPi + AMP + 2 H+ + L-Asparagine | cytosol | 6.3.1.1, 6.3.5.4 | 1590_._334_._peg_._2489 | -
L-Citrulline:L-aspartate ligase (AMP-forming) | ATP + L-Aspartate + Citrulline ⇌ PPi + AMP + 2 H+ + L-Argininosuccinate | cytosol | 6.3.4.5 | 1590_._334_._peg_._1574 | -
2-(Nomega-L-arginino)succinate arginine-lyase (fumarate-forming) | L-Argininosuccinate ⇌ L-Arginine + Fumarate | cytosol | 4.3.2.1 | 1590_._334_._peg_._1573 | -
L-Aspartate ammonia-lyase | L-Aspartate ⇌ NH3 + Fumarate | cytosol | 3.5.1.38, 4.3.1.1 | 1590_._334_._peg_._2097 | -
Succinate-semialdehyde:NAD+ oxidoreductase | H2O + NAD + 4-Oxobutanoate → NADH + Succinate + 2 H+ | cytosol | 1.2.1.16, 1.2.1.24 | 1590_._334_._peg_._2441 | -
Carbon-dioxide:ammonia ligase (ADP-forming,carbamate-phosphorylating) | H2O + 2 ATP + CO2 + NH3 ⇌ 2 ADP + Phosphate + 3 H+ + Carbamoylphosphate | cytosol | 6.3.4.16, 6.3.4.16- | 1590_._334_._peg_._2267 | -

Subsystem: Alanine, aspartate and glutamate metabolism